AGORA2 Mitsuokella jalaludinii DSM 13811: Cell wall biosynthesis
Organism: Mitsuokella jalaludinii DSM 13811
30 reactions and 18 genes.
Reactions are grouped by the subsystem they have in other AGORA2 strains.

1. R07384 (CDPEAS)
   CMP + 2 proton + Plasmenylethanolamine ⇌ 1-Alkenyl-2-acylglycerol + CDP-ethanolamine(1-)  (cytoplasm)
   Genes: g.241944.CDS.1253

2. Ethanolamine ammonia-lyase (ETHAAL), EC 4.3.1.7
   Ethanolamine → Acetaldehyde + Ammonium  (cytoplasm)
   Genes: g.241944.CDS.1051

3. glucosamine-1-phosphate N-acetyltransferase (G1PACT), EC 2.3.1.157
   Acetyl-CoA + D-Glucosamine 1-phosphate → N-Acetyl-D-glucosamine 1-phosphate + Coenzyme A + proton  (cytoplasm)
   Genes: g.241944.CDS.1831 and g.241944.CDS.1831

4. Hexadecanoyl(palmitoyl)-glycerol-3-phosphate O-acyltransferase (HDG3PACT)
   Glycerol 3-phosphate + fa6coa,Iso-C16:0 CoA Isohexadecanoyl-CoA ⇌ 1-hexadecanoyl-sn-glycerol 3-phosphate + Coenzyme A  (cytoplasm)
   Genes: g.241944.CDS.250 and g.241944.CDS.217

5. phosphoglucosamine mutase (PGAMT), EC 5.4.2.10
   D-Glucosamine 1-phosphate ⇌ D-Glucosamine 6-phosphate  (cytoplasm)
   Genes: g.241944.CDS.427

6. Stearoyl-glycerol-3-phosphate O-acyltransferase (SGAT)
   Glycerol 3-phosphate + Stearoyl-CoA (n-C18:0CoA) → 1-octadecanoyl-sn-glycerol 3-phosphate + Coenzyme A  (cytoplasm)
   Genes: g.241944.CDS.217 and g.241944.CDS.250

7. Tetradecanoyl-CoA(myristoyl)-glycerol-3-phosphate O-acyltransferase (TDG3PACT)
   Glycerol 3-phosphate + Tetradecanoyl-CoA (n-C14:0CoA) ⇌ 1-tetradecanoyl-sn-glycerol 3-phosphate + Coenzyme A  (cytoplasm)
   Genes: g.241944.CDS.250 and g.241944.CDS.217

8. DTDP-4-Dehydrorhamnose 3, 5-Epimerase (TDPDRE), EC 5.1.3.13
   dTDP-4-dehydro-6-deoxy-alpha-D-glucose(2-) → dTDP-4-dehydro-6-deoxy-L-mannose(2-)  (cytoplasm)
   Genes: g.241944.CDS.1279

9. myristoyl-lipoteichoic acid synthesis (n=24), linked, N-acetylglucosamine substituted (TECA5S140), EC 2.7.8.-
   Myristoyllipoteichoic acid (n=24), linked, unsubstituted + 24 UDP-N-acetyl-alpha-D-glucosamine(2-) ⇌ 24 proton + Myristoyllipoteichoic acid (n=24), linked, N-acetyl-D-glucosamine + 24 UDP  (cytoplasm)
   Genes: g.241944.CDS.608

10. palmitoyl-lipoteichoic acid synthesis (n=24), linked, N-acetylglucosamine substituted (TECA5S160), EC 2.7.8.-
   Palmitoyllipoteichoic acid (n=24), linked, unsubstituted + 24 UDP-N-acetyl-alpha-D-glucosamine(2-) ⇌ 24 proton + Palmitoyllipoteichoic acid (n=24), linked, N-acetyl-D-glucosamine + 24 UDP  (cytoplasm)
   Genes: g.241944.CDS.608

11. stearoyl-lipoteichoic acid synthesis (n=24), linked, N-acetylglucosamine substituted (TECA5S180), EC 2.7.8.-
   Stearoyllipoteichoic acid (n=24), linked, unsubstituted + 24 UDP-N-acetyl-alpha-D-glucosamine(2-) ⇌ 24 proton + Stearoyllipoteichoic acid (n=24), linked, N-acetyl-D-glucosamine + 24 UDP  (cytoplasm)
   Genes: g.241944.CDS.608

12. anteisopentadecanoyl-lipoteichoic acid synthesis (n=24), linked, N-acetylglucosamine substituted (TECA5SAI15), EC 2.7.8.-
   Anteisopentadecanoyllipoteichoic acid (n=24), linked, unsubstituted + 24 UDP-N-acetyl-alpha-D-glucosamine(2-) ⇌ Anteisopentadecanoyllipoteichoic acid (n=24), linked, N-acetyl-D-glucosamine + 24 proton + 24 UDP  (cytoplasm)
   Genes: g.241944.CDS.608

13. anteisoheptadecanoyl-lipoteichoic acid synthesis (n=24), linked, N-acetylglucosamine substituted (TECA5SAI17), EC 2.7.8.-
   Anteisoheptadecanoyllipoteichoic acid (n=24), linked, unsubstituted + 24 UDP-N-acetyl-alpha-D-glucosamine(2-) ⇌ Anteisoheptadecanoyllipoteichoic acid (n=24), linked, N-acetyl-D-glucosamine + 24 proton + 24 UDP  (cytoplasm)
   Genes: g.241944.CDS.608

14. isotetradecanoyl-lipoteichoic acid synthesis (n=24), linked, N-acetylglucosamine substituted (TECA5SI14), EC 2.7.8.-
   Isotetradecanoyllipoteichoic acid (n=24), linked, unsubstituted + 24 UDP-N-acetyl-alpha-D-glucosamine(2-) ⇌ 24 proton + Isotetradecanoyllipoteichoic acid (n=24), linked, N-acetyl-D-glucosamine + 24 UDP  (cytoplasm)
   Genes: g.241944.CDS.608

15. isopentadecanoyl-lipoteichoic acid synthesis (n=24), linked, N-acetylglucosamine substituted (TECA5SI15), EC 2.7.8.-
   Isopentadecanoyllipoteichoic acid (n=24), linked, unsubstituted + 24 UDP-N-acetyl-alpha-D-glucosamine(2-) ⇌ 24 proton + Isopentadecanoyllipoteichoic acid (n=24), linked, N-acetyl-D-glucosamine + 24 UDP  (cytoplasm)
   Genes: g.241944.CDS.608

16. isohexadecanoyl-lipoteichoic acid synthesis (n=24), linked, N-acetylglucosamine substituted (TECA5SI16), EC 2.7.8.-
   Isohexadecanoyllipoteichoic acid (n=24), linked, unsubstituted + 24 UDP-N-acetyl-alpha-D-glucosamine(2-) ⇌ 24 proton + Isohexadecanoyllipoteichoic acid (n=24), linked, N-acetyl-D-glucosamine + 24 UDP  (cytoplasm)
   Genes: g.241944.CDS.608

17. isoheptadecanoyl-lipoteichoic acid synthesis (n=24), linked, N-acetylglucosamine substituted (TECA5SI17), EC 2.7.8.-
   Isoheptadecanoyllipoteichoic acid (n=24), linked, unsubstituted + 24 UDP-N-acetyl-alpha-D-glucosamine(2-) ⇌ 24 proton + Isoheptadecanoyllipoteichoic acid (n=24), linked, N-acetyl-D-glucosamine + 24 UDP  (cytoplasm)
   Genes: g.241944.CDS.608

18. UDP-N-acetylenolpyruvoylglucosamine reductase (UAPGR), EC 1.1.1.158
   proton + Nicotinamide adenine dinucleotide phosphate - reduced + UDP-N-acetyl-3-O-(1-carboxyvinyl)-D-glucosamine → Nicotinamide adenine dinucleotide phosphate + UDP-N-acetylmuramate  (cytoplasm)
   Genes: g.241944.CDS.1090

19. UDP-N-acetylmuramoyl-L-alanine synthetase (UAMAS), EC 6.3.2.8
   L-alanine + ATP + UDP-N-acetylmuramate → ADP + proton + hydrogenphosphate + UDP-N-acetylmuramoyl-L-alanine  (cytoplasm)
   Genes: g.241944.CDS.1583

20. UDP-N-acetylmuramoyl-L-alanyl-D-glutamate synthetase (UAMAGS), EC 6.3.2.9
   ATP + D-Glutamate + UDP-N-acetylmuramoyl-L-alanine → ADP + proton + hydrogenphosphate + UDP-N-acetylmuramoyl-L-alanyl-D-glutamate  (cytoplasm)
   Genes: g.241944.CDS.1803

21. UDP-N-acetylmuramoyl-L-alanyl-D-glutamyl-meso-2,6-diaminopimelate synthetase (UAAGDS), EC 6.3.2.13
   meso-2,6-Diaminoheptanedioate + ATP + UDP-N-acetylmuramoyl-L-alanyl-D-glutamate → ADP + proton + hydrogenphosphate + UDP-N-acetylmuramoyl-L-alanyl-D-gamma-glutamyl-meso-2,6-diaminopimelate  (cytoplasm)
   Genes: g.241944.CDS.1038

22. UDP-N-acetylmuramoyl-L-alanyl-D-glutamyl-meso-2,6-diaminopimeloyl-D-alanyl-D-alanine synthetase (UGMDDS), EC 6.3.2.15
   D-Alanyl-D-alanine + ATP + UDP-N-acetylmuramoyl-L-alanyl-D-gamma-glutamyl-meso-2,6-diaminopimelate → ADP + proton + hydrogenphosphate + UDP-N-acetylmuramoyl-L-alanyl-D-glutamyl-meso-2,6-diaminopimeloyl-D-alanyl-D-alanine  (cytoplasm)
   Genes: g.241944.CDS.1158

23. phospho-N-acetylmuramoyl-pentapeptide-transferase (meso-2,6-diaminopimelate) (PAPPT3), EC 2.7.8.13
   Undecaprenyl phosphate + UDP-N-acetylmuramoyl-L-alanyl-D-glutamyl-meso-2,6-diaminopimeloyl-D-alanyl-D-alanine → Undecaprenyl-diphospho-N-acetylmuramoyl-L-alanyl-D-glutamyl-meso-2,6-diaminopimeloyl-D-alanyl-D-alanine + UMP  (cytoplasm)
   Genes: g.241944.CDS.1253

24. UDP-N-acetylglucosamine-N-acetylmuramyl-(pentapeptide)pyrophosphoryl-undecaprenol N-acetylglucosamine transferase (UAGPT3), EC 2.4.1.227
   UDP-N-acetyl-alpha-D-glucosamine(2-) + Undecaprenyl-diphospho-N-acetylmuramoyl-L-alanyl-D-glutamyl-meso-2,6-diaminopimeloyl-D-alanyl-D-alanine → proton + Undecaprenyl-diphospho-N-acetylmuramoyl-(N-acetylglucosamine)-L-ala-D-glu-meso-2,6-diaminopimeloyl-D-ala-D-ala + UDP  (cytoplasm)
   Genes: g.241944.CDS.1019

25. Peptidoglycan subunit synthesis (PEPGLY)
   Peptidoglycan polymer (n-1 subunits) + proton + Undecaprenyl-diphospho-N-acetylmuramoyl-(N-acetylglucosamine)-L-ala-D-glu-meso-2,6-diaminopimeloyl-D-ala-D-ala → Peptidoglycan polymer (n subunits) + Carbon dioxide + Undecaprenyl diphosphate  (cytoplasm)
   Genes: g.241944.CDS.1216 or g.241944.CDS.1903

26. undecaprenyl-diphosphatase (UDCPDP), EC 3.6.1.27
   Water + Undecaprenyl diphosphate → proton + hydrogenphosphate + Undecaprenyl phosphate  (cytoplasm)
   Genes: g.241944.CDS.1470

27. UDP-N-acetylglucosamine:undecaprenylphosphate N-acetylglucosamine -1-phosphate transferase (ACGAMT), EC 2.7.8.33
   UDP-N-acetyl-alpha-D-glucosamine(2-) + Undecaprenyl phosphate → UMP + Undecaprenyl diphospho N-acetyl-glucosamine  (cytoplasm)
   Genes: g.241944.CDS.608

28. phospho-N-acetylmuramoyl-pentapeptide-transferase (gamma-glutamate) (PAPPT2), EC 2.7.8.13
   UDP-N-acetylmuramoyl-L-alanyl-gamma-D-glutamyl-L-lysyl-D-alanyl-D-alanine + Undecaprenyl phosphate → Undecaprenyl-diphospho-N-acetylmuramoyl-L-alanyl-gamma-D-glutamyl-L-lysyl-D-alanyl-D-alanine + UMP  (cytoplasm)
   Genes: g.241944.CDS.1253

29. UDP-N-acetylglucosamine-N-acetylmuramyl-(pentapeptide)pyrophosphoryl-undecaprenol N-acetylglucosamine transferase (UAGPT2), EC 2.4.1.227
   Undecaprenyl-diphospho-N-acetylmuramoyl-L-alanyl-gamma-D-glutamyl-L-lysyl-D-alanyl-D-alanine + UDP-N-acetyl-alpha-D-glucosamine(2-) → proton + Undecaprenyl-diphospho-N-acetylmuramoyl-(N-acetylglucosamine)-L-alanyl-gamma-D-glutamyl-L-lysyl-D-alanyl-D-alanine + UDP  (cytoplasm)
   Genes: g.241944.CDS.1019

30. Undecaprenyl diphosphate synthase (UDCPDPS), EC 2.5.1.31
   Farnesyl diphosphate + 8 Isopentenyl diphosphate → 8 Diphosphate + Undecaprenyl diphosphate  (cytoplasm)
   Genes: g.241944.CDS.1509